Path2Models BMID000000141743: Ascorbate and aldarate metabolism
Organism: Klebsiella oxytoca (strain ATCC 8724 / DSM 4798 / JCM 20051 / NBRC 3318 / NRRL B-199 / KCTC 1686)
18 reactions and 54 genes.
The model assigns no subsystems; reactions are grouped by the KEGG pathway of their KEGG reaction, so a group may be only a fragment of its pathway. Arrows are two-way because the pipeline did not curate directions.

reaction | equation | compartment | EC | gene rule | PMID
L-ribulose-5-phosphate 4-epimerase | D-xylulose 5-phosphate(2-) ⇌ L-ribulose 5-phosphate(2-) | intracellular | 5.1.3.4 | KOX_05710 or KOX_10755 or KOX_14480 or KOX_08950 or MetaCyc_GH6O_1154_MONOMER or MetaCyc_GH6O_1825_MONOMER or MetaCyc_GH6O_2194_MONOMER or MetaCyc_GH6O_2953_MONOMER | -
L-ribulose-5-phosphate 3-epimerase | L-xylulose 5-phosphate(2-) ⇌ L-ribulose 5-phosphate(2-) | intracellular | 5.-.-.-, 5.1.3.1, 5.1.3.22 | KOX_05705 or KOX_14475 or KOX_08945 or MetaCyc_GH6O_1153_MONOMER or MetaCyc_GH6O_1824_MONOMER or MetaCyc_GH6O_2952_MONOMER | -
3-Dehydro-L-gulonate:NADP+ 2-oxidoreductase | H(+) + NADPH + 2,3-diketogulonate ⇌ NADP(+) + 3-dehydro-L-gulonate | intracellular | 1.1.1.130 | KOX_05675 | -
ATP:3-dehydro-L-gulonate 6-phosphotransferase | H(+) + 3-dehydro-L-gulonate 6-phosphate + ADP ⇌ ATP + 3-dehydro-L-gulonate | intracellular | 2.7.1.53 | KOX_05695 or KOX_14470 or KOX_20985 or MetaCyc_GH6O_1151_MONOMER | -
3-Dehydro-L-gulonate:NAD+ 2-oxidoreductase | H(+) + NADH(2-) + 2,3-diketogulonate ⇌ 3-dehydro-L-gulonate + NAD(+) | intracellular | 1.1.1.130 | KOX_05675 or MetaCyc_GH6O_1147_MONOMER | -
UDP-glucose:NAD+ 6-oxidoreductase | H2O + UDP-D-glucose(2-) + 2 NAD(+) ⇌ 3 H(+) + 2 NADH(2-) + UDP-alpha-D-glucuronate(3-) | intracellular | 1.1.1.22 | KOX_25120 or MetaCyc_GH6O_5094_MONOMER | -
D-Glucuronolactone:NAD+ oxidoreductase | 3 H(+) + NADH(2-) + D-glucarate ⇌ D-glucurono-6,3-lactone + 2 H2O + NAD(+) | intracellular | 1.2.1.3 | KOX_00375 | -
2,5-dioxopentanoate:NADP+ 5-oxidoreductase | H2O + NADP(+) + 2,5-dioxopentanoate ⇌ 2 H(+) + 2-oxoglutarate + NADPH | intracellular | 1.2.1.-, 1.2.1.26, 1.2.1.3 | KOX_00375 | -
R07671 | ascorbate + Protein N(pi)-phospho-L-histidine ⇌ Protein histidine + L-ascorbate-6-phosphate | intracellular | 2.7.1.69 | KOX_06970 or KOX_06975 or KOX_06990 or KOX_08925 or KOX_08930 or KOX_08935 or KOX_11160 or KOX_15955 or KOX_15960 or KOX_20835 or KOX_20840 or KOX_20845 or KOX_26455 or KOX_26460 or KOX_26465 | -
R07677 | H2O + L-ascorbate-6-phosphate ⇌ H(+) + 3-dehydro-L-gulonate 6-phosphate | intracellular | 3.1.1.- | KOX_08920 or MetaCyc_GH6O_1819_MONOMER | -
3-dehydro-L-gulonate-6-phosphate carboxy-lyase | H(+) + 3-dehydro-L-gulonate 6-phosphate ⇌ L-xylulose 5-phosphate(2-) + CO(2) | intracellular | 4.1.1.85 | KOX_05700 or KOX_08940 or MetaCyc_GH6O_1152_MONOMER or MetaCyc_GH6O_1823_MONOMER | -
R03277 | pyruvate + 2-hydroxy-3-oxopropanoate ⇌ 2-dehydro-3-deoxy-D-glucarate(2-) | intracellular | 4.1.2.20 | KOX_03470 | -
D-glucarate hydro-lyase | H2O + 2-dehydro-3-deoxy-D-glucarate(2-) ⇌ D-glucarate | intracellular | 4.2.1.40 | KOX_01175 | -
D-Glucarate hydro-lyase | H2O + 5-dehydro-4-deoxy-D-glucarate(2-) ⇌ D-glucarate | intracellular | 4.2.1.40 | KOX_01175 or MetaCyc_GH6O_242_MONOMER or MetaCyc_GH6O_243_MONOMER | -
5-Dehydro-4-deoxy-D-glucarate tartronate-semialdehyde-lyase | pyruvate + 2-hydroxy-3-oxopropanoate ⇌ 5-dehydro-4-deoxy-D-glucarate(2-) | intracellular | 4.1.2.20 | KOX_03470 or MetaCyc_GH6O_701_MONOMER | -
galactarate hydro-lyase (5-dehydro-4-deoxy-D-glucarate-forming) | H2O + 5-dehydro-4-deoxy-D-glucarate(2-) ⇌ D-galactarate | intracellular | 4.2.1.42 | KOX_03480 or MetaCyc_GH6O_703_MONOMER | -
L-Arabinono-1,4-lactone lactonohydrolase | H(+) + L-arabinonate ⇌ L-arabinono-1,4-lactone + H2O | intracellular | 3.1.1.15 | KOX_24440 | -
L-Gulono-1,4-lactone lactonohydrolase | H2O + L-gulono-1,4-lactone ⇌ H(+) + L-gulonate | intracellular | 3.1.1.17, 3.1.1.25 | MetaCyc_GH6O_11_MONOMER or MetaCyc_GH6O_412_MONOMER | -

Genes: KOX_05700, KOX_08940, MetaCyc_GH6O_1152_MONOMER, MetaCyc_GH6O_1823_MONOMER, KOX_05695, KOX_14470, KOX_20985, MetaCyc_GH6O_1151_MONOMER, KOX_05710, KOX_10755, KOX_14480, KOX_08950, MetaCyc_GH6O_1154_MONOMER, MetaCyc_GH6O_1825_MONOMER, MetaCyc_GH6O_2194_MONOMER, MetaCyc_GH6O_2953_MONOMER, KOX_05705, KOX_14475, KOX_08945, MetaCyc_GH6O_1153_MONOMER, MetaCyc_GH6O_1824_MONOMER, MetaCyc_GH6O_2952_MONOMER, KOX_25120, MetaCyc_GH6O_5094_MONOMER, KOX_05675, MetaCyc_GH6O_1147_MONOMER, KOX_00375, KOX_06970, KOX_06975, KOX_06990, KOX_08925, KOX_08930, KOX_08935, KOX_11160, KOX_15955, KOX_15960, KOX_20835, KOX_20840, KOX_20845, KOX_26455, KOX_26460, KOX_26465, KOX_08920, MetaCyc_GH6O_1819_MONOMER, KOX_03470, KOX_01175, MetaCyc_GH6O_242_MONOMER, MetaCyc_GH6O_243_MONOMER, MetaCyc_GH6O_701_MONOMER, KOX_03480, MetaCyc_GH6O_703_MONOMER, KOX_24440, MetaCyc_GH6O_11_MONOMER, MetaCyc_GH6O_412_MONOMER